Transport, Outer Membrane in an organism or community that the file does not name
Subsystem of CS_bin_22_pep (JianfengLiu1/Biohydrogen_GEMs_iMeta), a genome-scale metabolic model of an organism or community that the file does not name. It holds 3 reactions.
The model file names no subsystems; reactions are grouped by the subsystem or pathway that their identifiers have in BiGG, VMH, KEGG or MetaCyc, so a group may be only a fragment of its pathway.

- Carbon monoxide [extracellular space] <=> Carbon monoxide [periplasm]. Co transport via diffusion (extracellular to periplasm), spontaneous (no gene).
Boundary reactions, extracellular space, leaves the system: Dodecanoate (n-C12:0).
Boundary reactions, extracellular space, both ways: M-Xylene.